Histidine metabolism in Staphylococcus aureus (strain Mu50 / ATCC 700699)
Subsystem of Path2Models BMID000000141501, a genome-scale metabolic model of Staphylococcus aureus (strain Mu50 / ATCC 700699). It holds 15 reactions and 16 genes.
The model assigns no subsystems; reactions are grouped by the KEGG pathway of their KEGG reaction, so a group may be only a fragment of its pathway. Arrows are two-way because the pipeline did not curate directions.

- H(+) + H2O + 4-Imidazolone-5-propanoate <=> H(+) + N-formimidoyl-L-glutamate(1-) in the intracellular. 4-imidazolone-5-propanoate amidohydrolase (EC 3.5.2.7), encoded by SAV2330. KEGG R02288.
- H2O + N-formimidoyl-L-glutamate(1-) <=> formamide + L-glutamate in the intracellular. N-Formimino-L-glutamate formiminohydrolase (EC 3.5.3.8), encoded by SAV2334. KEGG R02285.
- 3-(imidazol-4-yl)-2-oxopropyl phosphate(2-) + L-glutamate <=> L-histidinol phosphate(1-) + 2-oxoglutarate in the intracellular. 5-Amino-2-oxopentanoate:2-oxoglutarate aminotransferase (EC 2.6.1.9), encoded by SAV0724 or SAV2677. KEGG R03243.
- H(+) + D-erythro-1-(imidazol-4-yl)glycerol 3-phosphate(2-) + 5-amino-1-(5-phospho-D-ribosyl)imidazole-4-carboxamide(2-) + L-glutamate <=> 5-[(5-phospho-1-deoxy-D-ribulos-1-ylimino)methylamino]-1-(5-phospho-D-ribosyl)imidazole-4-carboxamide + L-glutamine zwitterion in the intracellular. R04558 (EC 2.4.2.-, 4.1.3.-), encoded by SAV2673 or SAV2675. KEGG R04558.
- 1-(5-phospho-D-ribosyl)-5-[(5-phospho-D-ribosylamino)methylideneamino]imidazole-4-carboxamide(4-) <=> 5-[(5-phospho-1-deoxy-D-ribulos-1-ylimino)methylamino]-1-(5-phospho-D-ribosyl)imidazole-4-carboxamide in the intracellular. N-(5'-Phospho-D-ribosylformimino)-5-amino-1- (5''-phospho-D-ribosyl)-4-imidazolecarboxamide ketol-isomerase (EC 5.3.1.16), encoded by SAV2674. KEGG R04640.
- L-glutamate + 5-formimidoyltetrahydrofolate(2-) <=> N-formimidoyl-L-glutamate(1-) + (6S)-5,6,7,8-tetrahydrofolate in the intracellular. 5-Formiminotetrahydrofolate:L-glutamate N-formiminotransferase (EC 2.1.2.5, 4.3.1.4), encoded by SAV2334. KEGG R02287.
- H(+) + 4-Imidazolone-5-propanoate <=> H(+) + H2O + trans-urocanate in the intracellular. 4,5-Dihydro-4-oxo-5-imidazolepropanoate hydro-lyase (EC 4.2.1.49), encoded by SAV2331. KEGG R02914.
- NH4(+) + trans-urocanate <=> L-histidine zwitterion in the intracellular. L-histidine ammonia-lyase (urocanate-forming) (EC 4.3.1.3), encoded by SAV0008. KEGG R01168.
- H2O + L-histidinal + NAD(+) <=> 2 H(+) + NADH(2-) + L-histidine zwitterion in the intracellular. L-histidinal:NAD+ oxidoreductase (EC 1.1.1.23), encoded by SAV2678. KEGG R01163.
- 2 H(+) + NADH(2-) + imidazole-4-acetate <=> imidazole-4-acetaldehyde + H2O + NAD(+) in the intracellular. Imidazole acetaldehyde:NAD+ oxidoreductase (EC 1.2.1.3), encoded by SAV0167 or SAV1920 or SAV2122. KEGG R04065.
- H(+) + NADH(2-) + L-histidinal <=> L-histidinol(1+) + NAD(+) in the intracellular. L-Histidinol:NAD+ oxidoreductase (EC 1.1.1.23), encoded by SAV2678. KEGG R03012.
- ATP + 5-phosphoribosyl diphosphate <=> diphosphate(3-) + 1-(5-phospho-D-ribosyl)-ATP in the intracellular. 1-(5-phospho-D-ribosyl)-ATP:diphosphate phospho-alpha-D-ribosyl-transferase (EC 2.4.2.17), encoded by SAV2679. KEGG R01071.
- H(+) + diphosphate(3-) + 1-(5-phosphoribosyl)-5'-AMP <=> 1-(5-phospho-D-ribosyl)-ATP + H2O in the intracellular. Phosphoribosyl-ATP pyrophosphohydrolase (EC 3.6.1.31), encoded by SAV2672. KEGG R04035.
- 3-(imidazol-4-yl)-2-oxopropyl phosphate(2-) + H2O <=> D-erythro-1-(imidazol-4-yl)glycerol 3-phosphate(2-) in the intracellular. D-erythro-1-(Imidazol-4-yl)glycerol 3-phosphate hydro-lyase (EC 4.2.1.19), encoded by SAV2676. KEGG R03457.
- 1-(5-phospho-D-ribosyl)-5-[(5-phospho-D-ribosylamino)methylideneamino]imidazole-4-carboxamide(4-) <=> 1-(5-phosphoribosyl)-5'-AMP + H2O in the intracellular. 1-(5-phospho-D-ribosyl)-AMP 1,6-hydrolase (EC 3.5.4.19), encoded by SAV2672. KEGG R04037.

Genes: SAV2334, SAV2330, SAV2331, SAV0008, SAV0167, SAV1920, SAV2122, SAV2679, SAV2678, SAV0724, SAV2677, SAV2676, SAV2674, SAV2672, SAV2673, SAV2675